Serine Biosynthesis and Metabolism (SMP0334422)

Organism: [Clostridium] innocuum 2959
Category: Metabolite Pathway / Metabolic
Propagated by homology from SMP0000829

Description:
Serine biosynthesis is a major metabolic pathway in E. coli. Its end product, serine, is not only used in protein synthesis, but also as a precursor for the biosynthesis of glycine, cysteine, tryptophan, and phospholipids. In addition, it directly or indirectly serves as a source of one-carbon units for the biosynthesis of various compounds. The biosynthesis of serine starts with 3-phosphoglyceric acid being metabolized by a NAD driven D-3-phosphoglycerate dehydrogenase / α-ketoglutarate reductase resulting in the release of a NADH, a hydrogen ion and a phosphohydroxypyruvic acid. The latter compound then interacts with an L-glutamic acid through a 3-phosphoserine aminotransferase / phosphohydroxythreonine aminotransferase resulting in oxoglutaric acid and DL-D-phosphoserine. The DL-D-phosphoserine can also be imported into the cytoplasm through a phosphonate ABC transporter. The DL-D-phosphoserine is dephosphorylated by interacting with a water molecule through a phosphoserine phosphatase resulting in the release of a phosphate and an L-serine L-serine is then metabolized by being dehydrated through either a L-serine dehydratase 2 or a L-serine dehydratase 1 resulting in the release of a water molecule, a hydrogen ion and a 2-aminoacrylic acid. The latter compound is an isomer of a 2-iminopropanoate which reacts spontaneously with a water molecule and a hydrogen ion resulting in the release of Ammonium and pyruvic acid. Pyruvic acid then interacts with a coenzyme A through a NAD driven pyruvate dehydrogenase complex resulting in the release of a NADH, a carbon dioxide and an acetyl-CoA.